AGORA2 Enterococcus faecalis TX0012: Vitamin A metabolism
Organism: Enterococcus faecalis TX0012
4 reactions and 8 genes.

1. Retinol Dehydrogenase (All-Trans) (RDH1), EC 1.1.1.1, 1.1.1.105
   Nicotinamide adenine dinucleotide + All-trans-Retinol ⇌ proton + Nicotinamide adenine dinucleotide - reduced + All-trans-Retinal  (cytosol)
   Genes: HMPREF9499_RS12760 or HMPREF9499_RS08665 or HMPREF9499_RS13905 or WP_002408353.1 or WP_002408471.1

2. Retinol Isomerase (11-Cis) (RETI1), EC 5.2.1.7
   All-trans-Retinol ⇌ 11-cis-retinol  (cytosol)
   Genes: WP_002362045.1

3. Long-Chain-Alcohol O-Fatty-Acyltransferase (HMR_6671), EC 2.3.1.75, 2.3.1.76, 2.3.1.135
   Palmitoyl-CoA (n-C16:0CoA) + 11-cis-retinol ⇌ 11-Cis-Retinyl-Palmitate + Coenzyme A  (cytosol)
   Genes: HMPREF9499_RS14150 or WP_002355836.1

4. Acyl-CoA:retinol O-acyltransferase (RTNLAT)
   Acyl coenzyme A + All-trans-Retinol ⇌ Retinyl Ester + Coenzyme A + proton  (cytosol)
   Genes: HMPREF9499_RS14150 or WP_002355836.1

Genes: HMPREF9499_RS14150, WP_002355836.1, HMPREF9499_RS12760, HMPREF9499_RS08665, HMPREF9499_RS13905, WP_002408353.1, WP_002408471.1, WP_002362045.1